output_orthofinder_from_IAI1 (PaulineGHG/aucomana): Reactions with no subsystem (part 1 of 3)
Organism: an organism or community that the file does not name
523 reactions and 511 genes.

1. GDP-mannose mannosyl hydrolase (1.1.1.271-RXN)
   GDP-4-dehydro-α-D-rhamnose + NADPH + H+ → GDP-β-L-fucose + NADP+  (cytosol)
   Genes: (UTI89_C2326) or (UTI89_C2325)

2. anaerobic ribonucleoside-triphosphate reductase (1.17.4.2-RXN)
   a ribonucleoside triphosphate + a reduced thioredoxin → a 2'-deoxyribonucleoside 5'-triphosphate + an oxidized thioredoxin + H2O  (cytosol)
   Genes: UTI89_C4842

3. DNA polymerase III, delta subunit (DNA-DIRECTED-DNA-POLYMERASE-RXN)
   a 2'-deoxyribonucleoside 5'-triphosphate + a deoxyribonucleic acid → diphosphate + a deoxyribonucleic acid  (cytosol)
   Genes: (UTI89_C4452) or (UTI89_C5081) or (UTI89_C0065) or (UTI89_C0234) or (UTI89_C1226) or (UTI89_C4865) or (UTI89_C0643) or (UTI89_C4452) or (UTI89_C4251) or (UTI89_C0199) or (UTI89_C1369 and UTI89_P064) or (UTI89_C0497) or (UTI89_C1370) or (UTI89_C0271)

4. exonuclease I (3.1.11.1-RXN)
   a deoxyribonucleic acid + H2O → a deoxyribonucleic acid + a 2'-deoxyribonucleoside 5'-monophosphate  (cytosol)
   Genes: UTI89_C2285

5. DNA polymerase III, delta subunit (RXN-20927)
   a 2'-deoxyribonucleoside 5'-triphosphate + a deoxyribonucleic acid → a deoxyribonucleic acid + 2 phosphate  (cytosol)
   Genes: (UTI89_C4452) or (UTI89_C5081) or (UTI89_C0065) or (UTI89_C0234) or (UTI89_C1226) or (UTI89_C0643) or (UTI89_C4452) or (UTI89_C4251) or (UTI89_C0199) or (UTI89_C4865) or (UTI89_C0497) or (UTI89_C0271)

6. DNA polymerase III, chi subunit (RXN0-4961)
   a deoxyribonucleic acid + H2O → a 2'-deoxyribonucleoside 5'-monophosphate  (cytosol)
   Genes: (UTI89_C5081) or (UTI89_C0234) or (UTI89_C1226) or (UTI89_C0643) or (UTI89_C4865) or (UTI89_C0271)

7. trimethylamine N-oxide reductase system III, catalytic subunit (1.7.2.3-RXN)
   trimethylamine N-oxide + 2 a reduced c-type cytochrome + 3 H+ → trimethylamine + 2 an oxidized c-type cytochrome + H2O  (cytosol)
   Genes: (UTI89_C1061) or (UTI89_C2076)

8. lipoamide dehydrogenase, E3 component is part of three enzyme complexes (1.8.1.4-RXN)
   a [lipoyl-carrier protein]-N6-[(R)-dihydrolipoyl]-L-lysine + NAD+ → a [lipoyl-carrier protein]-N6-[(R)-lipoyl]-L-lysine + NADH + H+  (cytosol)
   Genes: UTI89_C0129 and UTI89_C4633

9. methionine sulfoxide reductase B (1.8.4.12-RXN)
   a protein-L-methionine-(R)-S-oxide + a reduced thioredoxin → a [protein]-L-methionine + an oxidized thioredoxin + H2O  (cytosol)
   Genes: UTI89_C1974

10. methyltransferase (2.1.1.72-RXN)
   S-adenosyl-L-methionine + an adenine in DNA → S-adenosyl-L-homocysteine + an N6-methyladenine in DNA + H+  (cytosol)
   Genes: (UTI89_C3704) or (UTI89_C3885)

11. L-isoaspartate protein carboxylmethyltransferase type II (2.1.1.77-RXN)
   S-adenosyl-L-methionine + a [protein]-L-β-isoaspartate → S-adenosyl-L-homocysteine + a protein L-β-isoaspartate α-methyl ester  (cytosol)
   Genes: UTI89_C3114

12. N-hydroxyarylamine O-acetyltransferase (2.3.1.118-RXN)
   an N-hydroxy-arylamine + acetyl-CoA → an N-acetoxyarylamine + CoA  (cytosol)
   Genes: UTI89_C1681

13. acetylase for 30S ribosomal subunit protein S18 (2.3.1.128-RXN)
   acetyl-CoA + an N-terminal L-alanyl-[S18 protein of 30S ribosome] → an N-terminal N-acetyl-L-alanyl-[S18 protein of 30S ribosome] + CoA + H+  (cytosol)
   Genes: (UTI89_C5082) or (UTI89_C1191)

14. PEP-protein phosphotransferase of PTS system (enzyme I) (2.7.3.9-RXN)
   phosphoenolpyruvate + an [HPr]-L-histidine → pyruvate + an [HPr protein]-Nπ-phospho-L-histidine  (cytosol)
   Genes: (UTI89_C4538) or (UTI89_C5022 and UTI89_C2750) or (UTI89_C3231)

15. pyruvate:thiamin diphosphate acetaldehydetransferase (decarboxylating) (RXN-12583)
   H+ + pyruvate + thiamine diphosphate → CO2 + 2-(α-hydroxyethyl)thiamine diphosphate  (cytosol)
   Genes: (UTI89_C0127) or (UTI89_C0128)

16. 2-(α-hydroxyethyl)-TPP:[dihydrolipoyllysine-residue acetyltransferase]-lipoyllysine acetyltransferase (RXN-12508)
   2-(α-hydroxyethyl)thiamine diphosphate + a [pyruvate dehydrogenase E2 protein] N6-lipoyl-L-lysine → a [pyruvate dehydrogenase E2 protein] N6-S-acetyldihydrolipoyl-L-lysine + thiamine diphosphate  (cytosol)
   Genes: (UTI89_C0127) or (UTI89_C0128)

17. bifunctional thiamin pyrimidine pyrophosphate hydrolase and thiamin pyrophosphate hydrolase (RXN0-3542)
   thiamine diphosphate + H2O ⇌ H+ + thiamine phosphate + phosphate  (cytosol)
   Genes: UTI89_C1263

18. biotin synthase (2.8.1.6-RXN)
   2 S-adenosyl-L-methionine + dethiobiotin + a sulfurated + 2 a reduced [2Fe-2S] ferredoxin → an unsulfurated + biotin + 2 5'-deoxyadenosine + 2 L-methionine + 2 an oxidized [2Fe-2S] ferredoxin  (cytosol)
   Genes: UTI89_C0773

19. bifunctional biotin-[acetylCoA carboxylase] holoenzyme synthetase and DNA-binding transcriptional repressor, bio-5'-AMP-binding (RXN0-7192)
   biotin + ATP + H+ → biotinyl-5'-adenylate + diphosphate  (cytosol)
   Genes: UTI89_C3803

20. bifunctional biotin-[acetylCoA carboxylase] holoenzyme synthetase and DNA-binding transcriptional repressor, bio-5'-AMP-binding (RXN-22002)
   a [biotin carboxyl-carrier protein]-L-lysine + biotinyl-5'-adenylate → a [biotin carboxyl-carrier protein]-N6-biotinyl-L-lysine + AMP + 2 H+  (cytosol)
   Genes: UTI89_C3803

21. cystathionine gamma-synthase, PLP-dependent (RXN-18602)
   O-succinyl-L-homoserine + methanethiol ⇌ L-methionine + succinate + H+  (cytosol)
   Genes: UTI89_C4524

22. fused acetylglutamate kinase homolog (inactive); amino acid N-acetyltransferase (RXN0-6948)
   L-methionine + acetyl-CoA → N-acetyl-L-methionine + CoA + H+  (cytosol)
   Genes: UTI89_C3219

23. succinyl-CoA:3-ketoacid-coenzyme A transferase (3-OXOACID-COA-TRANSFERASE-RXN)
   succinyl-CoA + a 3-oxoacid ⇌ succinate + a 2,3,4-saturated 3-oxoacyl-CoA  (cytosol)
   Genes: (UTI89_C2504) or (UTI89_C2503)

24. fumarate reductase (anaerobic) (RXN-15378)
   caldariellaquinone + succinate → caldariellaquinol + fumarate  (cytosol)
   Genes: (UTI89_C4754) or (UTI89_C0720) or (UTI89_C4753) or (UTI89_C0719)

25. L-aspartate : fumarate oxidoreductase (deaminating) (RXN-9772)
   L-aspartate + fumarate → H+ + 2-iminosuccinate + succinate  (cytosol)
   Genes: UTI89_C2896

26. fumarate reductase (anaerobic) (RXN-21393)
   menaquinone-9 + succinate → menaquinol-9 + fumarate  (cytosol)
   Genes: (UTI89_C4753) or (UTI89_C0720) or (UTI89_C4752) or (UTI89_C0719) or (UTI89_C4754) or (UTI89_C4751)

27. cytochrome bd-II oxidase (RXN-21392)
   2 menaquinol-9 [cytosol] + dioxygen [extracellular] → 2 menaquinone-9 [cytosol] + 2 H2O [extracellular]
   Genes: (UTI89_C1047) or (UTI89_C1046)

28. fumarate reductase (anaerobic) (RXN-21394)
   menaquinone-9 [cytosol] + 2 H+ [extracellular] + succinate [cytosol] → menaquinol-9 [cytosol] + fumarate [cytosol] + 2 H+ [cytosol]
   Genes: (UTI89_C4754) or (UTI89_C0720) or (UTI89_C4753) or (UTI89_C0719)

29. sn-glycerol-3-phosphate dehydrogenase (anaerobic) (RXN-21405)
   menaquinone-9 + sn-glycerol 3-phosphate → menaquinol-9 + glycerone phosphate  (cytosol)
   Genes: (UTI89_C2523) or (UTI89_C2521) or (UTI89_C3926)

30. methylglyoxal synthase (METHGLYSYN-RXN)
   glycerone phosphate → methylglyoxal + phosphate  (cytosol)
   Genes: UTI89_C1029

31. fructose-bisphosphate aldolase class I (RXN-19916)
   D-sedoheptulose 1-phosphate ⇌ glycerone phosphate + D-erythrose  (cytosol)
   Genes: (UTI89_C2371) or (UTI89_C3308)

32. NADH:ubiquinone oxidoreductase (RXN-21415)
   menaquinone-9 [cytosol] + 5 H+ [cytosol] + NADH [cytosol] → 4 H+ [extracellular] + menaquinol-9 [cytosol] + NAD+ [cytosol]
   Genes: (UTI89_C2565) or (UTI89_C2563) or (UTI89_C2561) or (UTI89_C2567) or (UTI89_C2564) or (UTI89_C1237) or (UTI89_C2566)

33. malate dehydrogenase, FAD/NAD(P)-binding domain (RXN-21557)
   menaquinone-9 + (S)-malate → menaquinol-9 + oxaloacetate  (cytosol)
   Genes: UTI89_C2490

34. multifunctional 2-keto-3-deoxygluconate 6-phosphate aldolase and 2-keto-4-hydroxyglutarate aldolase and oxaloacetate decarboxylase (RXN-19736)
   oxaloacetate [cytosol] + H+ [cytosol] + 2 Na+ [cytosol] → pyruvate [cytosol] + CO2 [cytosol] + 2 Na+ [extracellular]
   Genes: UTI89_C2053

35. citrate synthase (RXN-21228)
   glycolyl-CoA + H2O + oxaloacetate → 1,2-dihydroxypropane-1,2,3-tricarboxylate + CoA + H+  (cytosol)
   Genes: UTI89_C0715

36. cystathionine gamma-synthase, PLP-dependent (RXN-9384)
   O-succinyl-L-homoserine + hydrogen sulfide ⇌ H+ + L-homocysteine + succinate  (cytosol)
   Genes: UTI89_C4524

37. homocysteine-N5-methyltetrahydrofolate transmethylase, B12-dependent (RXN-21538)
   methylcob(III)alamin-[methionine synthase] + L-homocysteine → cob(I)alamin-[methionine synthase] + L-methionine + H+  (cytosol)
   Genes: UTI89_C4577

38. homocysteine-N5-methyltetrahydrofolate transmethylase, B12-dependent (RXN-21539)
   a 5-methyltetrahydrofolate + cob(I)alamin-[methionine synthase] + H+ → a tetrahydrofolate + methylcob(III)alamin-[methionine synthase]  (cytosol)
   Genes: UTI89_C4577

39. fumarate reductase (anaerobic) (SUCCINATE-DEHYDROGENASE-UBIQUINONE6-RXN)
   succinate + ubiquinone-6 → ubiquinol-6 + fumarate  (cytosol)
   Genes: (UTI89_C4754) or (UTI89_C0720) or (UTI89_C4753) or (UTI89_C0719)

40. citrate lyase, citrate-ACP transferase (alpha) subunit (2.8.3.10-RXN)
   acetyl-CoA + citrate ⇌ acetate + (3S)-citryl-CoA  (cytosol)
   Genes: UTI89_C0618

41. ribonuclease II (3.1.13.1-RXN)
   RNase II degradation substrate mRNA + H2O → a nucleoside 5'-monophosphate  (cytosol)
   Genes: UTI89_C1559

42. oligoribonuclease (3.1.13.3-RXN)
   a double-stranded oligonucleotide + H2O → a nucleoside 5'-monophosphate  (cytosol)
   Genes: UTI89_C4762

43. ribonuclease D (3.1.13.5-RXN)
   a tRNA precursor + H2O → a tRNA + a nucleoside 5'-monophosphate  (cytosol)
   Genes: UTI89_C1998

44. putative DNase (3.1.21.1-RXN)
   a double stranded DNA + H2O → a 5'-phosphooligonucleotide  (cytosol)
   Genes: (UTI89_C5148) or (UTI89_C3334)

45. endonuclease RUS; DLP12 prophage (3.1.22.4-RXN)
   DNA combined with exogenous DNA to form a recombinational junction + H2O → resolution of recombinational junction formation of two intact strands  (cytosol)
   Genes: (UTI89_C3338) or (UTI89_C2067) or (UTI89_C2065) or (UTI89_C1298) or (UTI89_C2064)

46. binuclear zinc phosphodiesterase (3.1.26.11-RXN)
   a tRNA precursor + H2O → mature tRNA + a single-stranded oligoribonucleotide  (cytosol)
   Genes: UTI89_C2552

47. ribonuclease D (3.1.26.3-RXN)
   RNase III mRNA processing substrate + 2 H2O → RNase III processing product mRNA + 2 an mRNA fragment  (cytosol)
   Genes: (UTI89_C1998) or (UTI89_C2888)

48. ribonuclease HII, degrades RNA of DNA-RNA hybrids (3.1.26.4-RXN)
   a RNA-DNA hybrid + H2O → DNA + a nucleoside 5'-monophosphate  (cytosol)
   Genes: (UTI89_C0233) or (UTI89_C0198)

49. serine/threonine-specific protein phosphatase 1 (3.1.3.16-RXN)
   a [protein] (L-serine/L-threonine) phosphate + H2O → a [protein] Ser/Thr + phosphate  (cytosol)
   Genes: UTI89_C2039

50. cyclic 3',5'-adenosine monophosphate phosphodiesterase (3.1.4.17-RXN)
   a nucleoside cyclic 3',5'-monophosphate + H2O → a nucleoside 5'-monophosphate + H+  (cytosol)
   Genes: (UTI89_C3492) or (UTI89_C3466)

51. Neopullulanase (3.2.1.135-RXN)
   pullulan + H2O → panose  (cytosol)
   Genes: UTI89_C0425

52. cryptic beta-D-galactosidase, alpha subunit (3.2.1.23-RXN)
   a β-D-galactoside + H2O → a non galactosylated galactose acceptor + Galactose  (cytosol)
   Genes: (UTI89_C0371) or (UTI89_C3516)

53. alpha-galactosidase, NAD(P)-binding (3.2.1.47-RXN)
   a globotriosylceramide + H2O → a lactosylceramide + Galactose  (cytosol)
   Genes: UTI89_C4713

54. beta N-acetyl-glucosaminidase (3.2.1.52-RXN)
   an N-acetyl-β-D-hexosaminide + H2O → an N-acetyl-β-D-hexosamine + an alcohol  (cytosol)
   Genes: UTI89_C1235

55. 3-methyl-adenine DNA glycosylase II (3.2.2.21-RXN)
   an alkylated DNA + H2O → a DNA containing an apurinic/apyrimidinic site + an alkylated nucleobase  (cytosol)
   Genes: UTI89_C2344

56. endonuclease V (3.1.21.7-RXN)
   a DNA containing an apurinic/apyrimidinic site + H2O → a 2'-deoxyribonucleoside 5'-monophosphate + H+  (cytosol)
   Genes: UTI89_C3821

57. DNA glycosylase and apyrimidinic (AP) lyase (endonuclease III) (4.2.99.18-RXN)
   a DNA containing an apurinic/apyrimidinic site → a 3'-terminal unsaturated sugar + a 5'-phospho-[DNA] + H+  (cytosol)
   Genes: UTI89_C1823

58. DNA ligase, NAD(+)-dependent (DNA-LIGASE-NAD+-RXN)
   a [DNA]-3'-hydroxyl + a 5'-phospho-[DNA] + NAD+ → a deoxyribonucleic acid + AMP + β-nicotinamide D-ribonucleotide + H+  (cytosol)
   Genes: UTI89_C2743

59. DNA ligase, NAD(+)-dependent (RXN-17918)
   a [DNA ligase]-N6-(5'-adenylyl)-L-lysine + a 5'-phospho-[DNA] + 2 H+ → an adenosine-5'-diphospho-5'-[DNA] + a [DNA ligase]-L-lysine  (cytosol)
   Genes: UTI89_C2743

60. DNA ligase, NAD(+)-dependent (RXN-17919)
   an adenosine-5'-diphospho-5'-[DNA] + a [DNA]-3'-hydroxyl → a deoxyribonucleic acid + AMP + H+  (cytosol)
   Genes: UTI89_C2743

61. DNA ligase, NAD(+)-dependent (RXN-17920)
   NAD+ + a [DNA ligase]-L-lysine → a [DNA ligase]-N6-(5'-adenylyl)-L-lysine + β-nicotinamide D-ribonucleotide + 2 H+  (cytosol)
   Genes: UTI89_C2743

62. formamidopyrimidine/5-formyluracil/ 5-hydroxymethyluracil DNA glycosylase (3.2.2.23-RXN)
   a ring-opened 7-methylguanine in DNA + H2O → 2,6-diamino-4-hydroxy-5-(N-methyl)formamidopyrimidine + a 5'-phospho-[DNA] + a [DNA]-nucleotide-3'-phosphate + 4-oxo-2-pentenal + 2 H+  (cytosol)
   Genes: UTI89_C4178

63. aminopeptidase A, a cyteinylglycinase (3.4.11.1-RXN)
   H2O + a peptide with an N-terminal Xaa-L-proline → H+ + a proteinogenic amino acid + a peptide with an N-terminal L-proline  (cytosol)
   Genes: (UTI89_C3294) or (UTI89_C4866)

64. methionine aminopeptidase (3.4.11.18-RXN)
   a peptide with an N-terminal L-methionine + H2O → L-methionine + a peptide  (cytosol)
   Genes: UTI89_C0182

65. aminopeptidase N (3.4.11.2-RXN)
   a peptide with an N-terminal L-alanine + H2O → L-alanine + a peptide  (cytosol)
   Genes: UTI89_C1004

66. gamma-glutamate-cysteine ligase (RXN-20406)
   L-glutamate + L-alanine + ATP → γ-L-glutamyl-D-alanine + ADP + phosphate + H+  (cytosol)
   Genes: (UTI89_C0581) or (UTI89_C3050)

67. glutathione synthetase (RXN-20407)
   glycine + γ-L-glutamyl-D-alanine + ATP → norophthalmate + ADP + phosphate + H+  (cytosol)
   Genes: UTI89_C3336

68. peptidase T (3.4.11.4-RXN)
   a tripeptide + H2O → a proteinogenic amino acid + a dipeptide  (cytosol)
   Genes: UTI89_C1256

69. aminopeptidase B (3.4.11.6-RXN)
   a peptide with an N-terminal L-arginine + H2O → L-arginine + a peptide  (cytosol)
   Genes: UTI89_C2845

70. proline aminopeptidase P II (3.4.11.9-RXN)
   a peptide with an N-terminal Xaa-L-proline + H2O → a proteinogenic amino acid + a peptide with an N-terminal L-proline + H+  (cytosol)
   Genes: UTI89_C3294

71. (alpha)-aspartyl dipeptidase (3.4.13.21-RXN)
   a dipetide with an N-terminal L-aspartate + H2O → L-aspartate + a proteinogenic amino acid  (cytosol)
   Genes: UTI89_C4581

72. proline dipeptidase (3.4.13.9-RXN)
   H2O + a dipeptide with a C-terminal L-proline → a proteinogenic amino acid + L-proline  (cytosol)
   Genes: UTI89_C4432

73. dipeptidyl carboxypeptidase II (3.4.15.5-RXN)
   a peptidyl-dipeptidase Dcp substrate + H2O → a peptide + a dipeptide  (cytosol)
   Genes: UTI89_C1761

74. L,D-carboxypeptidase A (3.4.17.13-RXN)
   N-acetyl-D-glucosaminyl-N-acetylmuramoyl-L-alanyl-D-glutamyl-6-carboxy-L-lysyl-D-alanine + H2O → N-acetyl-D-glucosaminyl-N-acetylmuramoyl-L-alanyl-D-glutamyl-6-carboxy-L-lysine + D-alanine  (cytosol)
   Genes: UTI89_C1378

75. isoaspartyl dipeptidase (3.4.19.5-RXN)
   a [peptide] with N-terminal β aspartate + H2O → L-aspartate + a peptide  (cytosol)
   Genes: UTI89_C5038

76. putative intramembrane serine protease (3.4.21.105-RXN)
   H2O + type-1 transmembrane proteins → cleaved type-1 transmembrane proteins  (cytosol)
   Genes: UTI89_C3924

77. protease II (3.4.21.83-RXN)
   an oligopeptide + H2O → 2 a peptide  (cytosol)
   Genes: UTI89_C2047

78. DNA-binding transcriptional repressor of SOS regulon (3.4.21.88-RXN)
   H2O + repressor LexA → cleaved repressor LexA  (cytosol)
   Genes: UTI89_C4613

79. leader peptidase (signal peptidase I) (3.4.21.89-RXN)
   a peptide with a leader sequence + H2O → a peptide + a leader sequence  (cytosol)
   Genes: UTI89_C2890

80. O-sialoglycoprotein endopeptidase (3.4.24.57-RXN)
   a O-sialoglycoprotein + H2O → 2 a peptide + 2 H+  (cytosol)
   Genes: UTI89_C3500

81. oligopeptidase A (3.4.24.70-RXN)
   H2O + an oligopeptide → 2 a peptide  (cytosol)
   Genes: UTI89_C4017

82. peptide deformylase (3.5.1.27-RXN)
   H2O + an N-formyl-L-methionylaminoacyl-tRNA → a L-methionylaminoacyl-tRNA + formate + H+  (cytosol)
   Genes: UTI89_C3731

83. anaerobic ribonucleoside-triphosphate reductase (RIBONUCLEOSIDE-TRIP-REDUCT-RXN)
   formate + a ribonucleoside triphosphate + H+ → a 2'-deoxyribonucleoside 5'-triphosphate + CO2 + H2O  (cytosol)
   Genes: UTI89_C4842

84. peptide deformylase (3.5.1.88-RXN)
   a [protein] N-terminal-formyl-L-methionine + H2O → an N-terminal L-methionyl-[protein] + formate  (cytosol)
   Genes: UTI89_C3731

85. diadenosine tetraphosphatase (3.6.1.41-RXN)
   H2O + P1,P4-bis(5'-adenosyl) tetraphosphate → 2 H+ + 2 ADP  (cytosol)
   Genes: UTI89_C0056

86. magnesium transporter (3.6.3.1-RXN)
   a phospholipid [extracellular] + ATP [cytosol] + H2O [cytosol] → a phospholipid [cytosol] + ADP [cytosol] + phosphate [cytosol] + H+ [cytosol]
   Genes: UTI89_C4847

87. zinc, cobalt and lead efflux system (3.6.3.3-RXN)
   Cd2+ [cytosol] + ATP [cytosol] + H2O [cytosol] → Cd2+ [extracellular] + ADP [cytosol] + phosphate [cytosol] + H+ [cytosol]
   Genes: UTI89_C3984

88. vitamin B12 transporter subunit : ATP-binding component of ABC superfamily (3.6.3.33-RXN)
   a Coα-[α-(5,6-dimethylbenzimidazolyl)]-cobamide [extracellular] + H2O [cytosol] + ATP [cytosol] → a Coα-[α-(5,6-dimethylbenzimidazolyl)]-cobamide [cytosol] + phosphate [cytosol] + ADP [cytosol]
   Genes: UTI89_C1902

89. 2,4-dihydroxyhept-2-ene-1,7-dioic acid aldolase (4.1.2.20-RXN)
   (2S,3S)-2,3-dihydroxy-5-oxohexanedioate → pyruvate + tartronate semialdehyde  (cytosol)
   Genes: (UTI89_C2527) or (UTI89_C3557)

90. hydroxypyruvate isomerase (RXN0-305)
   hydroxypyruvate ⇌ tartronate semialdehyde  (cytosol)
   Genes: UTI89_C0537

91. 2,3-diaminopropionate ammonia-lyase (4.3.1.15-RXN)
   2,3-diaminopropanoate + H2O → 2 ammonium + pyruvate  (cytosol)
   Genes: UTI89_C3256

92. putative N-acetylmannosamine-6-P epimerase (5.1.3.9-RXN)
   an N-acyl-D-glucosamine 6-phosphate ⇌ an N-acyl-α-D-mannosamine 6-phosphate  (cytosol)
   Genes: UTI89_C3653

93. putative N-acetylmannosamine kinase (N-ACYLMANNOSAMINE-KINASE-RXN)
   an N-acyl-D-mannosamine + ATP ⇌ an N-acyl-α-D-mannosamine 6-phosphate + ADP + H+  (cytosol)
   Genes: UTI89_C3652

94. protein disulfide isomerase II (5.3.4.1-RXN)
   a protein with incorrect disulfide bonds → a protein with correct disulfide bonds  (cytosol)
   Genes: (UTI89_C0607) or (UTI89_C4447) or (UTI89_C3278)

95. DNA topoisomerase III (5.99.1.3-RXN)
   a double stranded DNA + ATP → a negatively supercoiled DNA + ADP + phosphate  (cytosol)
   Genes: (UTI89_C4249) or (UTI89_C2512) or (UTI89_C1958) or (UTI89_C1543)

96. putative DNA topoisomerase (5.99.1.2-RXN)
   a negatively supercoiled DNA → a relaxed DNA  (cytosol)
   Genes: (UTI89_C3464) or (UTI89_C3446) or (UTI89_C1958) or (UTI89_C1543) or (UTI89_C3728)

97. putative 6-phospho-beta-glucosidase (6-PHOSPHO-BETA-GLUCOSIDASE-RXN)
   D-cellobiose 6'-phosphate + H2O → D-glucopyranose 6-phosphate + D-glucopyranose  (cytosol)
   Genes: (UTI89_C3287) or (UTI89_C3078) or (UTI89_C1927) or (UTI89_C1752) or (UTI89_C4272)

98. phosphoglucomutase (RXN-16998)
   α-glucose 1,6-bisphosphate + a phosphoglucomutase ⇌ D-glucopyranose 6-phosphate + a phosphorylated phosphoglucomutase  (cytosol)
   Genes: UTI89_C0693

99. phosphoglucomutase (RXN-16997)
   a phosphorylated phosphoglucomutase + α-D-glucopyranose 1-phosphate ⇌ α-glucose 1,6-bisphosphate + a phosphoglucomutase  (cytosol)
   Genes: UTI89_C0693

100. glucose isomerase (GLUCISOM-RXN)
   D-glucopyranose ⇌ keto-D-fructose  (cytosol)
   Genes: UTI89_C4106

101. 4-alpha-glucanotransferase (amylomaltase) (RXN-14260)
   D-glucopyranose + maltopentaose ⇌ maltotetraose + maltose  (cytosol)
   Genes: UTI89_C3917

102. maltose O-acetyltransferase (MALTACETYLTRAN-RXN)
   maltose + acetyl-CoA → 6-O-acetyl-α-D-glucopyranosyl-(1→4)-D-glucose + CoA  (cytosol)
   Genes: UTI89_C0486

103. 4-alpha-glucanotransferase (amylomaltase) (RXN-14261)
   maltohexaose + D-glucopyranose ⇌ maltopentaose + maltose  (cytosol)
   Genes: UTI89_C3917

104. putative alpha-glucosidase (RXN-14281)
   maltopentaose + H2O → maltotetraose + D-glucopyranose  (cytosol)
   Genes: (UTI89_C0425) or (UTI89_C4209)

105. Putative ATP-binding component of ABC sugar transport system (ABC-2-RXN)
   H2O [cytosol] + ATP [cytosol] + L-arabinose [extracellular] → phosphate [cytosol] + ADP [cytosol] + H+ [cytosol] + L-arabinose [cytosol]
   Genes: UTI89_C0356

106. phosphate transporter subunit; ATP-binding component of ABC superfamily (ABC-27-RXN)
   ATP [cytosol] + phosphate [extracellular] + H2O [cytosol] → ADP [cytosol] + 2 phosphate [cytosol] + H+ [cytosol]
   Genes: UTI89_C4277

107. xylose ABC transporter (ABC-33-RXN)
   ATP [cytosol] + H2O [cytosol] + D-xylose [extracellular] → ADP [cytosol] + phosphate [cytosol] + H+ [cytosol] + D-xylose [cytosol]
   Genes: UTI89_C0356

108. Putative ATP-binding component of ABC sugar transport system (ABC-42-RXN)
   D-allose [extracellular] + ATP [cytosol] + H2O [cytosol] → D-allose [cytosol] + ADP [cytosol] + phosphate [cytosol] + H+ [cytosol]
   Genes: UTI89_C0356

109. vitamin B12 transporter subunit : ATP-binding component of ABC superfamily (ABC-5-RXN)
   ATP [cytosol] + cob(I)alamin [extracellular] + H2O [cytosol] → ADP [cytosol] + phosphate [cytosol] + cob(I)alamin [cytosol] + H+ [cytosol]
   Genes: UTI89_C1902

110. putative cobalamin adenosyltransferase in ethanolamine utilization (RXN-19333)
   ATP + cob(I)alamin + H2O → adenosylcobalamin + diphosphate + phosphate  (cytosol)
   Genes: UTI89_C2783

111. sulfate/thiosulfate transporter subunit; ATP-binding component of ABC superfamily (ABC-7-RXN)
   ATP [cytosol] + thiosulfate [extracellular] + H2O [cytosol] → ADP [cytosol] + phosphate [cytosol] + thiosulfate [cytosol] + H+ [cytosol]
   Genes: UTI89_C2755

112. sulfate/thiosulfate transporter subunit; ATP-binding component of ABC superfamily (ABC-70-RXN)
   ATP [cytosol] + sulfate [extracellular] + H2O [cytosol] → ADP [cytosol] + sulfate [cytosol] + phosphate [cytosol] + H+ [cytosol]
   Genes: UTI89_C2755

113. acetyl esterase (ACETYLESTERASE-RXN)
   H2O + an acetyl ester → an alcohol + acetate + H+  (cytosol)
   Genes: (UTI89_C0504) or (UTI89_C3913)

114. acylphosphatase (ACYLPHOSPHATASE-RXN)
   H2O + an acyl phosphate → phosphate + a carboxylate + H+  (cytosol)
   Genes: UTI89_C1035

115. putative adenylate cyclase (ADENYLATECYC-RXN)
   ATP → cyclic-AMP + diphosphate  (cytosol)
   Genes: (UTI89_C4365) or (UTI89_C3490)

116. cyclic 3',5'-adenosine monophosphate phosphodiesterase (RXN0-5038)
   cyclic-AMP + H2O → H+ + AMP  (cytosol)
   Genes: UTI89_C3466

117. bacterial alkaline phosphatase (ALKAPHOSPHA-RXN)
   a phosphate monoester + H2O → an alcohol + phosphate  (cytosol)
   Genes: UTI89_C0402

118. putative synthetase/amidase (AMIDASE-RXN)
   a monocarboxylic acid amide + H2O → a monocarboxylate + ammonium  (cytosol)
   Genes: (UTI89_C0629) or (UTI89_C4786)

119. putative peptidase, para-aminobenzoyl-glutamate utilization protein (AMINOACYLASE-RXN)
   an N-acylated aliphatic-L-amino acid + H2O → a carboxylate + an aliphatic L-amino acid  (cytosol)
   Genes: UTI89_C4556

120. peptidyl-tRNA hydrolase (AMINOCYL-TRNA-HYDROLASE-RXN)
   H2O + an N-modified aminoacyl-[tRNA] → an N-modified amino acid + H+ + an uncharged tRNA  (cytosol)
   Genes: UTI89_C1398

121. putative sulfatase/phosphatase (ARYLSULFAT-RXN)
   an aryl sulfate + H2O → a phenol + sulfate + H+  (cytosol)
   Genes: UTI89_C1712

122. carbonic anhydrase (CARBODEHYDRAT-RXN)
   carbonic acid ⇌ H2O + CO2  (cytosol)
   Genes: UTI89_C0139

123. carboxylesterase of pimeloyl-CoA synthesis (CARBOXYLESTERASE-RXN)
   a carboxylic ester + H2O → an alcohol + a carboxylate + H+  (cytosol)
   Genes: UTI89_C3913

124. CDP-diacylglycerol phosphotidylhydrolase (CDPDIGLYPYPHOSPHA-RXN)
   a CDP-diacylglycerol + H2O → a 1,2-diacyl-sn-glycerol 3-phosphate + CMP + 2 H+  (cytosol)
   Genes: UTI89_C4502

125. citrate lyase (CITLY-RXN)
   citrate → oxaloacetate + acetate  (cytosol)
   Genes: (UTI89_C0620) or (UTI89_C0618) or (UTI89_C0621)

126. 2':3'-cyclic-nucleotide 2'-phosphodiesterase (CYCPHOSDIESTER-RXN)
   H2O + a ribonucleoside 2',3'-cyclic phosphate → a ribonucleoside 3'-phosphate + H+  (cytosol)
   Genes: UTI89_C4822

127. uridine/cytidine kinase (CYTIDINEKIN-RXN)
   cytidine + GTP → H+ + CMP + GDP  (cytosol)
   Genes: UTI89_C2342

128. cytochrome C peroxidase (cpp-like) (CYTOCHROME-C-PEROXIDASE-RXN)
   hydrogen peroxide + 2 a reduced c-type cytochrome + 2 H+ → 2 H2O + 2 an oxidized c-type cytochrome  (cytosol)
   Genes: UTI89_C4050

129. D-cysteine desulfhydrase, PLP-dependent (DCYSDESULF-RXN)
   H2O + D-cysteine → ammonium + pyruvate + hydrogen sulfide  (cytosol)
   Genes: UTI89_C2120

130. spermidine N1-acetyltransferase (DIAMACTRANS-RXN)
   acetyl-CoA + an aliphatic α,ω-diamine → N-acetyl-diamine + CoA + H+  (cytosol)
   Genes: UTI89_C1771

131. 2,4-dienoyl-CoA reductase, NADH and FMN-linked (DIENOYLCOAREDUCT-RXN)
   (2E,4Z)-deca-2,4-dienoyl-CoA + NADPH + H+ → (2E)-dec-2-enoyl-CoA + NADP+  (cytosol)
   Genes: UTI89_C3521

132. pyruvate dehydrogenase, dihydrolipoyltransacetylase component E2 (DIHYDLIPACETRANS-RXN)
   acetyl-CoA + dihydrolipoamide → CoA + S-acetyldihydrolipoamide  (cytosol)
   Genes: UTI89_C0128

133. putative modification methylase NmeDIP (DNA-CYTOSINE-5--METHYLTRANSFERASE-RXN)
   S-adenosyl-L-methionine + a cytosine in DNA → a 5-methylcytosine in DNA + S-adenosyl-L-homocysteine + H+  (cytosol)
   Genes: (UTI89_C4938) or (UTI89_C2162)

134. D-serine ammonia-lyase (DSERDEAM-RXN)
   D-serine → pyruvate + ammonium  (cytosol)
   Genes: UTI89_C2697 and UTI89_C4955

135. broad specificity 5'(3')-nucleotidase and polyphosphatase (ENDOPOLYPHOSPHATASE-RXN)
   a polyphosphate + H2O ⇌ an oligophosphate  (cytosol)
   Genes: UTI89_C3115

136. carboxylesterase of pimeloyl-CoA synthesis (FATTY-ACYL-ETHYL-ESTER-SYNTHASE-RXN)
   a long-chain acyl ethyl ester + H2O → a long-chain fatty acid + ethanol + H+  (cytosol)
   Genes: UTI89_C3913

137. gamma-glutamyltranspeptidase (GAMMA-GLUTAMYLTRANSFERASE-RXN)
   an amino acid + a 5-L-glutamyl-[peptide] → an α-(5-L-glutamyl)-amino acid + a peptide + 2 H+  (cytosol)
   Genes: UTI89_C3954

138. 2-ketoacid reductase (GLYOXYLATE-REDUCTASE-NADP+-RXN)
   glyoxylate + NADPH + H+ → glycolate + NADP+  (cytosol)
   Genes: (UTI89_C4093 and UTI89_C3974 and UTI89_C3212) or (UTI89_C1154)

139. fused glutathionylspermidine amidase; glutathionylspermidine synthetase (GSPAMID-RXN)
   glutathionylspermidine + H2O ⇌ glutathione + spermidine  (cytosol)
   Genes: UTI89_C3410

140. glutaredoxin 1, redox coenzyme for ribonucleotide reductase (RNR1a) (PRODISULFREDUCT-RXN)
   2 glutathione + a protein with a disulfide bond → glutathione disulfide + a protein with reduced L-cysteine residues  (cytosol)
   Genes: (UTI89_C4152) or (UTI89_C1189) or (UTI89_C0852)

141. gamma-glutamyltranspeptidase (RXN-18092)
   glutathione + glycyl-glycine → γ-L-glutamyl-glycylglycine + L-cysteinylglycine  (cytosol)
   Genes: UTI89_C3954

142. glutaredoxin 1, redox coenzyme for ribonucleotide reductase (RNR1a) (RXN-19629)
   2 glutathione + S-sulfo-L-cysteine → glutathione disulfide + L-cysteine + sulfite + H+  (cytosol)
   Genes: UTI89_C0852

143. chemotaxis regulator, protein-glutamate methyltransferase (RXN-19922)
   S-adenosyl-L-methionine + glutathione → S-methylglutathione + S-adenosyl-L-homocysteine + H+  (cytosol)
   Genes: UTI89_C2088

144. arsenate reductase (RXN-21025)
   thiarsahydroxy-[arsenate reductase] + glutathione + H+ → S-glutathionyl-thiarsahydroxy-[arsenate reductase] + H2O  (cytosol)
   Genes: UTI89_C4021

145. arsenate reductase (RXN-21026)
   S-glutathionyl-thiarsahydroxy-[arsenate reductase] + a glutaredoxin dithiol → S-arsorososulfanethiol-[arsenate reductase] + a [glutaredoxin]-glutathione disulfide + H2O  (cytosol)
   Genes: UTI89_C4021

146. arsenate reductase (RXN-21027)
   S-arsorososulfanethiol-[arsenate reductase] + 2 H2O → an [arsenate reductase]-L-cysteine + arsenite + H+  (cytosol)
   Genes: UTI89_C4021

147. arsenate reductase (RXN-21024)
   an [arsenate reductase]-L-cysteine + arsenate + H+ → thiarsahydroxy-[arsenate reductase] + H2O  (cytosol)
   Genes: UTI89_C4021

148. spermidine N8-acetyltransferase (RXN0-7165)
   acetyl-CoA + spermidine → N8-acetylspermidine + H+ + CoA  (cytosol)
   Genes: UTI89_C1771

149. glucokinase (HEXOKINASE-RXN)
   a D-hexose + ATP → D-hexose 6-phosphate + ADP + H+  (cytosol)
   Genes: UTI89_C2720

150. acetylase for 30S ribosomal subunit protein S18 (HISTONE-ACETYLTRANSFERASE-RXN)
   acetyl-CoA + a [histone]-L-lysine → a [histone]-N6-acetyl-L-lysine + CoA + H+  (cytosol)
   Genes: (UTI89_C5082) or (UTI89_C4688)

151. putative iditol dehydrogenase (L-IDITOL-2-DEHYDROGENASE-RXN)
   L-iditol + NAD+ ⇌ keto-L-sorbose + NADH + H+  (cytosol)
   Genes: UTI89_C1970

152. L-allo-threonine aldolase, PLP-dependent (LTAA-RXN)
   L-allo-threonine ⇌ glycine + acetaldehyde  (cytosol)
   Genes: UTI89_C0873

153. L-tartrate dehydratase (LTARTDEHYDRA-RXN)
   L-tartrate → H2O + oxaloacetate  (cytosol)
   Genes: (UTI89_C3497) or (UTI89_C3498)

154. lysophospholipase L(2) (LYSOPHOSPHOLIPASE-RXN)
   a 1-acyl-sn-glycero-3-phosphocholine + H2O → H+ + a carboxylate + sn-glycero-3-phosphocholine  (cytosol)
   Genes: (UTI89_C4389) or (UTI89_C0529)

155. Mannose-1-phosphate guanylyltransferase (GDP) (MANNPGUANYLTRANGDP-RXN)
   GDP + H+ + α-D-mannose 1-phosphate → phosphate + GDP-α-D-mannose  (cytosol)
   Genes: (UTI89_C2323) or (UTI89_C2323)

156. GDP-mannose mannosyl hydrolase (GDPMANMANHYDRO-RXN)
   GDP-α-D-mannose + H2O → D-mannose + H+ + GDP  (cytosol)
   Genes: UTI89_C2325

157. 10-formyltetrahydrofolate:L-methionyl-tRNA(fMet) N-formyltransferase (METHIONYL-TRNA-FORMYLTRANSFERASE-RXN)
   an N10-formyltetrahydrofolate + an L-methionyl-[initiator tRNAMet] → a tetrahydrofolate + an N-formyl-L-methionyl-[initiator tRNAmet] + H+  (cytosol)
   Genes: UTI89_C3732

158. N-methyltryptophan oxidase, FAD-binding (N-METHYL-L-AMINO-ACID-OXIDASE-RXN)
   an Nα-methyl L-amino acid + dioxygen + H2O → an L-amino acid + formaldehyde + hydrogen peroxide  (cytosol)
   Genes: UTI89_C1184

159. putative amino acid racemase (AMINO-ACID-RACEMASE-RXN)
   an L-amino acid ⇌ a D-amino acid  (cytosol)
   Genes: UTI89_C3879

160. flavin reductase (NADPH-DEHYDROGENASE-FLAVIN-RXN)
   2 H+ + riboflavin + NADPH → reduced riboflavin + NADP+  (cytosol)
   Genes: UTI89_C4429

161. putative nucleoside triphosphate hydrolase domain protein (NUCLEOSIDE-TRIPHOSPHATASE-RXN)
   H2O + a nucleoside triphosphate → phosphate + a nucleoside diphosphate + H+  (cytosol)
   Genes: UTI89_C2785

162. polynucleotide phosphorylase/polyadenylase (2.7.7.8-RXN)
   a single-stranded RNA + phosphate ⇌ a single-stranded RNA + a nucleoside diphosphate  (cytosol)
   Genes: UTI89_C3594

163. ribonuclease PH (TRNA-NUCLEOTIDYLTRANSFERASE-RXN)
   a ribonucleic acid + phosphate ⇌ a ribonucleic acid + a nucleoside diphosphate  (cytosol)
   Genes: UTI89_C4187

164. RNA polymerase, alpha subunit (DNA-DIRECTED-RNA-POLYMERASE-RXN)
   a nucleoside triphosphate + a ribonucleic acid ⇌ diphosphate + a ribonucleic acid  (cytosol)
   Genes: (UTI89_C3831) or (UTI89_C3740) or (UTI89_C4194) or (UTI89_C3832)

165. poly(A) polymerase I (POLYNUCLEOTIDE-ADENYLYLTRANSFERASE-RXN)
   ATP + a ribonucleic acid → diphosphate + a ribonucleic acid  (cytosol)
   Genes: UTI89_C0157

166. nucleoside triphosphate pyrophosphohydrolase (NUCLEOTIDE-PYROPHOSPHATASE-RXN)
   a nucleoside triphosphate + H2O → a nucleoside 5'-monophosphate + diphosphate + H+  (cytosol)
   Genes: UTI89_C3150

167. fumarate hydratase (fumarase A), aerobic Class I (OXALOACETATE-TAUTOMERASE-RXN)
   enol-oxaloacetate → oxaloacetate  (cytosol)
   Genes: UTI89_C1800

168. peptidyl-prolyl cis/trans isomerase (trigger factor) (PEPTIDYLPROLYL-ISOMERASE-RXN)
   a [protein]-L-proline (ω = 180) ⇌ a [protein]-L-proline (ω = 0)  (cytosol)
   Genes: (UTI89_C0554) or (UTI89_C0030) or (UTI89_C0463) or (UTI89_C0060) or (UTI89_C3849) or (UTI89_C4331) or (UTI89_C0469) or (UTI89_C4816) or (UTI89_C3851) or (UTI89_C3866)

169. thiol peroxidase, thioredoxin-dependent (PEROXID-RXN)
   2 a phenolic donor + hydrogen peroxide → 2 a phenoxyl radical of a phenolic donor + 2 H2O  (cytosol)
   Genes: UTI89_C2807

170. phosphoglycerol transferase I (PGLYCEROLTRANSI-RXN)
   an osmoregulated periplasmic glucan + an L-1-phosphatidyl-sn-glycerol ⇌ a 1,2-diacyl-sn-glycerol + H+ + an osmoregulated periplasmic glucan with phosphoglycerol substituent  (cytosol)
   Genes: UTI89_C5065

171. putative endoglucanase involved in cellulose biosynthesis (RXN-19630)
   2 an L-1-phosphatidylethanolamine + cellulose ⇌ 2 a 1,2-diacyl-sn-glycerol + phosphoethanolamine cellulose  (cytosol)
   Genes: UTI89_C4070

172. 3-phosphoserine phosphatase (PSERPHOSPHA-RXN)
   L(or D)-O-phosphoserine + H2O + H+ → serine + phosphate  (cytosol)
   Genes: UTI89_C5159

173. putative synthetase/amidase (PYRAZIN-RXN)
   pyrazinamide + H2O → ammonium + pyrazine-2-carboxylate  (cytosol)
   Genes: (UTI89_C0629) or (UTI89_C1964) or (UTI89_C4786)

174. 1-pyrroline-5-carboxylate dehydrogenase (PYRROLINECARBDEHYDROG-RXN)
   (S)-1-pyrroline-5-carboxylate + 2 H2O + NAD+ → H+ + L-glutamate + NADH  (cytosol)
   Genes: UTI89_C1077

175. tyrosine aminotransferase, tyrosine-repressible, PLP-dependent (2.6.1.57-RXN)
   an aromatic amino acid + 2-oxoglutarate ⇌ an aromatic 2-oxo-acid + L-glutamate  (cytosol)
   Genes: UTI89_C4629

176. putrescine:2-oxoglutaric acid aminotransferase, PLP-dependent (DIAMTRANSAM-RXN)
   an aliphatic α,ω-diamine + 2-oxoglutarate ⇌ L-glutamate + Aliphatic-Omega-Amino-Aldehydes  (cytosol)
   Genes: UTI89_C3511

177. bifunctional folylpolyglutamate synthase and dihydrofolate synthase (RXN-6341)
   a (6S)-5-formyltetrahydrofolate + L-glutamate + ATP → a (6S)-5-formyltetrahydrofolate + ADP + phosphate  (cytosol)
   Genes: UTI89_C2600